B_thetaiotaomicron_VPI5482 (cumbof/muODE): lipid IVA biosynthesis
Organism: an organism or community that the file does not name
7 reactions and 6 genes.

- UDP-N-acetylglucosamine + HMA => UDP-3-O-(beta-hydroxymyristoyl)-N-acetylglucosamine + ACP in the cytosol. (R)-3-Hydroxytetradecanoly-[acyl-carrier-protein]:UDP-N-acetyl-glucosamine 3-O-(3-hydroxytetradecanoyl)transferase (EC 2.3.1.129), encoded by NC_004663_1_4314.
- H2O + UDP-3-O-(beta-hydroxymyristoyl)-N-acetylglucosamine <=> Acetate + UDP-3-O-(beta-hydroxymyristoyl)-D-glucosamine in the cytosol. UDP-3-O-[(3R)-3-hydroxymyristoyl]-N-acetylglucosamine amidohydrolase (EC 3.5.1.108), encoded by NC_004663_1_4315.
- UDP-3-O-(beta-hydroxymyristoyl)-D-glucosamine + HMA => H+ + UDP-2,3-bis(3-hydroxytetradecanoyl)glucosamine + ACP in the cytosol. (3R)-3-hydroxymyristoyl-[acyl-carrier protein]:UDP-3-O-[(3R)-3-hydroxymyristoyl]-alpha-D-glucosamine N-acetyltransferase (EC 2.3.1.191), encoded by NC_004663_1_4316.
- H2O + UDP-2,3-bis(3-hydroxytetradecanoyl)glucosamine => 2 H+ + UMP + Lipid X in the cytosol. UDP-2,3-bis[(3R)-3-hydroxymyristoyl]-alpha-D-glucosamine 2,3-bis[(3R)-3-hydroxymyristoyl]-beta-D-glucosaminyl 1-phosphate phosphohydrolase (EC 3.6.1.54), encoded by NC_004663_1_3790.
- UDP-2,3-bis(3-hydroxytetradecanoyl)glucosamine + Lipid X <=> UDP + Lipid A disaccharide in the cytosol. UDP-2,3-bis(3-hydroxytetradecanoyl)glucosamine:2,3-bis-(3-hydroxytetradecanoyl)-alpha-D-glucosaminyl-1-phosphate 2,3-bis(3-hydroxytetradecanoyl)-glucosaminyltransferase (EC 2.4.1.182), encoded by NC_004663_1_4109.
- ATP + Lipid A disaccharide => H+ + ADP + Lipid IV(A) in the cytosol. ATP:2,3,2',3'-tetrakis(3-hydroxytetradecanoyl)-D-glucosaminyl-beta-D-1,6-glucosaminyl-alpha-phosphate 4-O'-phosphotransferase (EC 2.7.1.130), encoded by NC_004663_1_1928.
- 2 H+ + O2 + 2 NADH => 2 H2O + 2 NAD in the cytosol. rxn13771 (EC 3.6.1.54), encoded by NC_004663_1_3790.

Genes: NC_004663_1_3790, NC_004663_1_4315, NC_004663_1_4109, NC_004663_1_1928, NC_004663_1_4316, NC_004663_1_4314